One subsystem of Veillonella_7 (cgj-tang/MAMBO_MCMC_run), a genome-scale metabolic model of an organism or community that the file does not name: 8 reactions and 5 genes.
The model file names no subsystems; reactions are grouped by the subsystem or pathway that their identifiers have in BiGG, VMH, KEGG or MetaCyc, so a group may be only a fragment of its pathway.

1. Formate:tetrahydrofolate ligase (ADP-forming), EC 6.3.4.3
   ATP + Formate + Tetrahydrofolate ⇌ ADP + Phosphate + 10-Formyltetrahydrofolate  (cytosol_0)
   Genes: kb|g.2971.peg.84

2. 5,10-Methenyltetrahydrofolate 5-hydrolase(decyclizing), EC 3.5.4.9
   H2O + 5-10-Methenyltetrahydrofolate ⇌ H+ + 10-Formyltetrahydrofolate  (cytosol_0)
   Genes: ((kb|g.2971.peg.669) and (kb|g.2971.peg.669)) or (kb|g.2971.peg.84)

3. 5,10-methylenetetrahydrofolate:NADP+ oxidoreductase, EC 1.5.1.5
   NADP + 5-10-Methylenetetrahydrofolate ⇌ NADPH + 5-10-Methenyltetrahydrofolate  (cytosol_0)
   Genes: (kb|g.2971.peg.669) and (kb|g.2971.peg.669)

4. 5-Formiminotetrahydrofolate ammonia-lyase (cyclizing), EC 4.3.1.4
   NH3 + 5-10-Methenyltetrahydrofolate → 2 H+ + 5-Formiminotetrahydrofolate  (cytosol_0)
   Genes: kb|g.2971.peg.498

5. 5-Formyltetrahydrofolate cyclo-ligase (ADP-forming), EC 6.3.3.2
   ATP + 5-Formyltetrahydrofolate → ADP + Phosphate + 5-10-Methenyltetrahydrofolate  (cytosol_0)
   Genes: kb|g.2971.peg.187

6. 5,6,7,8-Tetrahydrofolate:NADP+ oxidoreductase, EC 1.5.1.3
   NADP + Tetrahydrofolate ⇌ NADPH + H+ + Dihydrofolate  (cytosol_0)
   Genes: kb|g.2971.peg.832

7. Dihydrofolate:NADP+ oxidoreductase, EC 1.5.1.3
   NADP + Dihydrofolate ⇌ NADPH + H+ + Folate  (cytosol_0)
   Genes: kb|g.2971.peg.832

8. 5-methyltetrahydrofolate:NAD+ oxidoreductase, EC 1.5.1.20
   NADH + H+ + 5-10-Methylenetetrahydrofolate → NAD + 5-Methyltetrahydrofolate  (cytosol_0)
   Genes: unknown gene

Subsystem: One carbon pool by folate